Transport, periplasmatic in Salmonella enterica subsp enterica serovar Tennessee str CDC07 0191 (part 1 of 2)
Subsystem of AGORA2 Salmonella enterica subsp enterica serovar Tennessee str CDC07 0191, a genome-scale metabolic model of Salmonella enterica subsp enterica serovar Tennessee str CDC07 0191, version 2.01. It holds 426 reactions.

reaction | equation | compartment | EC | gene rule | PMID
(S)-propane-1,2-diol diffusion extracellular to periplasm | (S)-propane-1,2-diol [extracellular space] ⇌ (S)-propane-1,2-diol [periplasm] | several | - | - | -
S-Propane-1,2-diol facilitated transport, periplasmatic | (S)-propane-1,2-diol [periplasm] ⇌ (S)-propane-1,2-diol [cytosol] | several | - | - | -
1,5-Diaminopentane diffusion extracellular to periplasm | 1,5-Diaminopentane [extracellular space] ⇌ 1,5-Diaminopentane [periplasm] | several | - | - | -
Lysine/Cadaverine antiporter, periplasmatic | 1,5-Diaminopentane [cytosol] + proton [periplasm] + L-lysine [periplasm] ⇌ 1,5-Diaminopentane [periplasm] + proton [cytosol] + L-lysine [cytosol] | several | - | - | -
L-lysine reversible transport via proton symport, periplasmatic | proton [periplasm] + L-lysine [periplasm] ⇌ proton [cytosol] + L-lysine [cytosol] | several | - | - | -
L-lysine transport out via proton antiport (cytoplasm to extracellular), periplasmatic | proton [periplasm] + L-lysine [cytosol] → proton [cytosol] + L-lysine [periplasm] | several | - | - | -
L-lysine diffusion extracellular to periplasm | L-lysine [extracellular space] ⇌ L-lysine [periplasm] | several | - | - | -
1,5-Diaminopentane (cadaverine) export, periplasmatic | 1,5-Diaminopentane [cytosol] → 1,5-Diaminopentane [periplasm] | several | - | - | -
2-Dehydro-3-deoxy-D-gluconate diffusion extracellular to periplasm | 2-Dehydro-3-deoxy-D-gluconate [extracellular space] ⇌ 2-Dehydro-3-deoxy-D-gluconate [periplasm] | several | - | - | -
2-dehydro-3-deoxy-D-gluconate transport via proton symport, reversible, periplasmatic | 2-Dehydro-3-deoxy-D-gluconate [periplasm] + proton [periplasm] ⇌ 2-Dehydro-3-deoxy-D-gluconate [cytosol] + proton [cytosol] | several | - | - | -
2-Demethylmenaquinone 8 diffusion extracellular to periplasm | 2-Demethylmenaquinone 8 [extracellular space] ⇌ 2-Demethylmenaquinone 8 [periplasm] | several | - | - | -
2-Demethylmenaquinone 8 uptake via ABC transporter, periplasmatic | 2-Demethylmenaquinone 8 [periplasm] + ATP [cytosol] + Water [cytosol] → 2-Demethylmenaquinone 8 [cytosol] + ADP [cytosol] + proton [cytosol] + hydrogenphosphate [cytosol] | several | - | - | -
(3,4-dihydroxyphenyl)acetate diffusion extracellular to periplasm | (3,4-dihydroxyphenyl)acetate [extracellular space] ⇌ (3,4-dihydroxyphenyl)acetate [periplasm] | several | - | - | -
(3,4-dihydroxyphenyl)acetate transport in via proton symport reversible, periplasmatic | (3,4-dihydroxyphenyl)acetate [periplasm] + proton [periplasm] ⇌ (3,4-dihydroxyphenyl)acetate [cytosol] + proton [cytosol] | several | - | - | -
L-dopa diffusion extracellular to periplasm | L-dopa [extracellular space] ⇌ L-dopa [periplasm] | several | - | - | -
L-Dopa/Dopamine antiport, periplasmatic | L-dopa [periplasm] + Dopamine [cytosol] ⇌ L-dopa [cytosol] + Dopamine [periplasm] | several | - | - | -
Dopamine diffusion extracellular to periplasm | Dopamine [extracellular space] ⇌ Dopamine [periplasm] | several | - | - | -
3-Hydroxyphenylacetate diffusion extracellular to periplasm | 3-Hydroxyphenylacetate [extracellular space] ⇌ 3-Hydroxyphenylacetate [periplasm] | several | - | - | -
3-Hydroxyphenylacetate transport in via proton symport reversible, periplasmatic | 3-Hydroxyphenylacetate [periplasm] + proton [periplasm] ⇌ 3-Hydroxyphenylacetate [cytosol] + proton [cytosol] | several | - | - | -
4-Aminobutanoate diffusion extracellular to periplasm | 4-Aminobutanoate [extracellular space] ⇌ 4-Aminobutanoate [periplasm] | several | - | - | -
Transport of 4-Aminobutyrate  via Proton Symport, Reversible, periplasmatic | 4-Aminobutanoate [periplasm] + proton [periplasm] ⇌ 4-Aminobutanoate [cytosol] + proton [cytosol] | several | - | - | -
5-aminosalicylic acid (Mesalamine) diffusion extracellular to periplasm | 5-Aminosalicylic Acid (Mesalamine) [extracellular space] ⇌ 5-Aminosalicylic Acid (Mesalamine) [periplasm] | several | - | - | -
5-aminosalicylic acid permease, periplasmatic | 5-Aminosalicylic Acid (Mesalamine) [periplasm] ⇌ 5-Aminosalicylic Acid (Mesalamine) [cytosol] | several | - | - | -
5-Fluorouracil diffusion extracellular to periplasm | 5-Fluorouracil [extracellular space] ⇌ 5-Fluorouracil [periplasm] | several | - | - | -
5-Fluorouracil transport via Faciliated Diffusion, periplasmatic | 5-Fluorouracil [periplasm] ⇌ 5-Fluorouracil [cytosol] | several | - | - | -
7-Aminoclonazepam diffusion extracellular to periplasm | 7-Aminoclonazepam [extracellular space] ⇌ 7-Aminoclonazepam [periplasm] | several | - | - | -
N-Acetyl-5-Aminosalicylic Acid permease, periplasmatic | N-Acetyl-5-Aminosalicylic Acid [cytosol] ⇌ N-Acetyl-5-Aminosalicylic Acid [periplasm] | several | - | - | -
N-Acetyl-5-Aminosalicylic Acid diffusion extracellular to periplasm | N-Acetyl-5-Aminosalicylic Acid [extracellular space] ⇌ N-Acetyl-5-Aminosalicylic Acid [periplasm] | several | - | - | -
acetaldehyde diffusion extracellular to periplasm | Acetaldehyde [extracellular space] ⇌ Acetaldehyde [periplasm] | several | - | - | -
Acetaldehyde Reversible Transport, periplasmatic | Acetaldehyde [periplasm] ⇌ Acetaldehyde [cytosol] | several | - | - | -
N-acetyl-D-glucosamine diffusion extracellular to periplasm | N-acetyl-D-glucosamine [extracellular space] ⇌ N-acetyl-D-glucosamine [periplasm] | several | - | - | -
N-acetylglucosamine transport via proton symport irreversible, periplasmatic | N-acetyl-D-glucosamine [periplasm] + proton [periplasm] → N-acetyl-D-glucosamine [cytosol] + proton [cytosol] | several | - | - | -
N-Acetyl-D-glucosamine transport via PEP:Pyr PTS, periplasmatic | N-acetyl-D-glucosamine [periplasm] + Phosphoenolpyruvate [cytosol] → N-acetyl-D-glucosamine 6-phosphate(2-) [cytosol] + Pyruvate [cytosol] | several | - | - | -
Transport of Pyruvate Reversible via Proton Symport, periplasmatic | proton [periplasm] + Pyruvate [periplasm] ⇌ proton [cytosol] + Pyruvate [cytosol] | several | - | - | -
N-Acetylisoniazid permease, periplasmatic | N-Acetylisoniazid [cytosol] ⇌ N-Acetylisoniazid [periplasm] | several | - | - | -
N-Acetylisoniazid diffusion extracellular to periplasm | N-Acetylisoniazid [extracellular space] ⇌ N-Acetylisoniazid [periplasm] | several | - | - | -
N-acetylneuraminate diffusion extracellular to periplasm | N-acetylneuraminate [extracellular space] ⇌ N-acetylneuraminate [periplasm] | several | - | - | -
N-acetylneuraminic acid uptake via ABC transporter, periplasmatic | N-acetylneuraminate [periplasm] + ATP [cytosol] + Water [cytosol] → N-acetylneuraminate [cytosol] + ADP [cytosol] + proton [cytosol] + hydrogenphosphate [cytosol] | several | - | - | -
acetate diffusion extracellular to periplasm | Acetate [extracellular space] ⇌ Acetate [periplasm] | several | - | - | -
acetate transporter, periplasmatic | Acetate [periplasm] ⇌ Acetate [cytosol] | several | - | - | -
Adenine diffusion extracellular to periplasm | Adenine [extracellular space] ⇌ Adenine [periplasm] | several | - | - | -
Adenosine diffusion extracellular to periplasm | Adenosine [extracellular space] ⇌ Adenosine [periplasm] | several | - | - | -
Adenosine Transport Cnt3, periplasmatic | Adenosine [periplasm] + proton [periplasm] ⇌ Adenosine [cytosol] + proton [cytosol] | several | - | - | -
Adenosylcobalamin diffusion extracellular to periplasm | Adenosylcobalamin [extracellular space] ⇌ Adenosylcobalamin [periplasm] | several | - | - | -
Adenosylcobalamin transport via ABC system, periplasmatic | Adenosylcobalamin [periplasm] + ATP [cytosol] + Water [cytosol] → Adenosylcobalamin [cytosol] + ADP [cytosol] + proton [cytosol] + hydrogenphosphate [cytosol] | several | - | - | -
Release of B12 by SIMPle Diffusion, periplasmatic | Adenosylcobalamin [cytosol] → Adenosylcobalamin [periplasm] | several | - | - | -
2-Oxoglutarate diffusion extracellular to periplasm | 2-Oxoglutarate [extracellular space] ⇌ 2-Oxoglutarate [periplasm] | several | - | - | -
2-oxoglutarate reversible transport via symport, periplasmatic | 2-Oxoglutarate [periplasm] + proton [periplasm] ⇌ 2-Oxoglutarate [cytosol] + proton [cytosol] | several | - | - | -
L-alanyl-L-aspartate diffusion extracellular to periplasm | L-alanyl-L-aspartate [extracellular space] ⇌ L-alanyl-L-aspartate [periplasm] | several | - | - | -
L-alanyl-L-aspartate transport via ABC system, periplasmatic | L-alanyl-L-aspartate [periplasm] + ATP [cytosol] + Water [cytosol] → ADP [cytosol] + L-alanyl-L-aspartate [cytosol] + proton [cytosol] + hydrogenphosphate [cytosol] | several | - | - | -
L-alanyl-L-glutamine diffusion extracellular to periplasm | L-alanyl-L-glutamine [extracellular space] ⇌ L-alanyl-L-glutamine [periplasm] | several | - | - | -
L-alanyl-L-glutamine transport via ABC system, periplasmatic | L-alanyl-L-glutamine [periplasm] + ATP [cytosol] + Water [cytosol] → ADP [cytosol] + L-alanyl-L-glutamine [cytosol] + proton [cytosol] + hydrogenphosphate [cytosol] | several | - | - | -
L-alanyl-L-glutamate diffusion extracellular to periplasm | L-alanyl-L-glutamate [extracellular space] ⇌ L-alanyl-L-glutamate [periplasm] | several | - | - | -
L-alanyl-L-glutamate transport via ABC system, periplasmatic | L-alanyl-L-glutamate [periplasm] + ATP [cytosol] + Water [cytosol] → ADP [cytosol] + L-alanyl-L-glutamate [cytosol] + proton [cytosol] + hydrogenphosphate [cytosol] | several | - | - | -
L-alanylglycine diffusion extracellular to periplasm | L-alanylglycine [extracellular space] ⇌ L-alanylglycine [periplasm] | several | - | - | -
L-alanylglycine transport via ABC system, periplasmatic | L-alanylglycine [periplasm] + ATP [cytosol] + Water [cytosol] → ADP [cytosol] + L-alanylglycine [cytosol] + proton [cytosol] + hydrogenphosphate [cytosol] | several | - | - | -
L-alanyl-L-histidine diffusion extracellular to periplasm | L-alanyl-L-histidine [extracellular space] ⇌ L-alanyl-L-histidine [periplasm] | several | - | - | -
L-alanyl-L-histidine transport via ABC system, periplasmatic | L-alanyl-L-histidine [periplasm] + ATP [cytosol] + Water [cytosol] → ADP [cytosol] + L-alanyl-L-histidine [cytosol] + proton [cytosol] + hydrogenphosphate [cytosol] | several | - | - | -
L-alanyl-L-leucine diffusion extracellular to periplasm | L-alanyl-L-leucine [extracellular space] ⇌ L-alanyl-L-leucine [periplasm] | several | - | - | -
L-alanyl-L-leucine transport via ABC system, periplasmatic | L-alanyl-L-leucine [periplasm] + ATP [cytosol] + Water [cytosol] → ADP [cytosol] + L-alanyl-L-leucine [cytosol] + proton [cytosol] + hydrogenphosphate [cytosol] | several | - | - | -
L-alanyl-L-threonine diffusion extracellular to periplasm | L-alanyl-L-threonine [extracellular space] ⇌ L-alanyl-L-threonine [periplasm] | several | - | - | -
L-alanyl-L-threonine transport via ABC system, periplasmatic | L-alanyl-L-threonine [periplasm] + ATP [cytosol] + Water [cytosol] → ADP [cytosol] + L-alanyl-L-threonine [cytosol] + proton [cytosol] + hydrogenphosphate [cytosol] | several | - | - | -
D-alanine diffusion extracellular to periplasm | D-alanine [extracellular space] ⇌ D-alanine [periplasm] | several | - | - | -
D-Alanine Transport via Proton Symport, periplasmatic | D-alanine [periplasm] + proton [periplasm] ⇌ D-alanine [cytosol] + proton [cytosol] | several | - | - | -
L-alanine diffusion extracellular to periplasm | L-alanine [extracellular space] ⇌ L-alanine [periplasm] | several | - | - | -
Transport of Alanine via Pat4, periplasmatic | L-alanine [periplasm] ⇌ L-alanine [cytosol] | several | - | - | -
L-alanine transport in via proton symport, periplasmatic | L-alanine [periplasm] + proton [periplasm] → L-alanine [cytosol] + proton [cytosol] | several | - | - | -
Allantoin diffusion extracellular to periplasm | Allantoin [extracellular space] ⇌ Allantoin [periplasm] | several | - | - | -
Allatoin transport in via proton symport, periplasmatic | Allantoin [periplasm] + proton [periplasm] ⇌ Allantoin [cytosol] + proton [cytosol] | several | - | - | -
7-Amino Nitrozepam diffusion extracellular to periplasm | 7-Amino Nitrozepam [extracellular space] ⇌ 7-Amino Nitrozepam [periplasm] | several | - | - | -
L-arabinose diffusion extracellular to periplasm | L-arabinose [extracellular space] ⇌ L-arabinose [periplasm] | several | - | - | -
L-arabinose transport via ABC system, periplasmatic | L-arabinose [periplasm] + ATP [cytosol] + Water [cytosol] → ADP [cytosol] + L-arabinose [cytosol] + proton [cytosol] + hydrogenphosphate [cytosol] | several | 3.6.3.17 | - | -
Arbutin diffusion extracellular to periplasm | Arbutin [extracellular space] ⇌ Arbutin [periplasm] | several | - | - | -
arbutin transport via PEP:Pyr PTS, periplasmatic | Arbutin [periplasm] + Phosphoenolpyruvate [cytosol] → Arbutin 6-phosphate [cytosol] + Pyruvate [cytosol] | several | - | - | -
L-arginine diffusion extracellular to periplasm | L-arginine [extracellular space] ⇌ L-arginine [periplasm] | several | - | - | -
Y+Lat2 Utilized Transport, periplasmatic | L-arginine [periplasm] + Ornithine [cytosol] ⇌ L-arginine [cytosol] + Ornithine [periplasm] | several | - | - | -
ornithine transport via ABC system, periplasmatic | ATP [cytosol] + Water [cytosol] + Ornithine [periplasm] → ADP [cytosol] + proton [cytosol] + Ornithine [cytosol] + hydrogenphosphate [cytosol] | several | 3.6.3.21 | - | -
orntithine reversible transport in via proton symport, periplasmatic | proton [periplasm] + Ornithine [periplasm] ⇌ proton [cytosol] + Ornithine [cytosol] | several | - | - | -
putrescine/ornithine antiporter, periplasmatic | Ornithine [cytosol] + Putrescine [periplasm] ⇌ Ornithine [periplasm] + Putrescine [cytosol] | several | - | - | -
Ornithine diffusion extracellular to periplasm | Ornithine [extracellular space] ⇌ Ornithine [periplasm] | several | - | - | -
L-aspartate diffusion extracellular to periplasm | L-aspartate [extracellular space] ⇌ L-aspartate [periplasm] | several | - | - | -
L-aspartate transport via ABC system, periplasmatic | L-aspartate [periplasm] + ATP [cytosol] + Water [cytosol] → ADP [cytosol] + L-aspartate [cytosol] + proton [cytosol] + hydrogenphosphate [cytosol] | several | 3.6.3.21 | - | -
Aspartate transport via proton symport (2 H) irreversible, periplasmatic | L-aspartate [periplasm] + 2 proton [periplasm] → L-aspartate [cytosol] + 2 proton [cytosol] | several | - | - | -
L-asparate transport via proton symport (3 H), periplasmatic | L-aspartate [periplasm] + 3 proton [periplasm] → L-aspartate [cytosol] + 3 proton [cytosol] | several | - | - | -
Benzamide transport via proton symport, periplasm | Benzamide [periplasm] + proton [periplasm] ⇌ Benzamide [cytosol] + proton [cytosol] | several | - | - | -
beta-glucuronidase reaction product export Benzoate, periplasmatic | benzoate [cytosol] → benzoate [periplasm] | several | - | - | -
benzoate diffusion extracellular to periplasm | benzoate [extracellular space] ⇌ benzoate [periplasm] | several | - | - | -
calcium(2+) diffusion extracellular to periplasm | calcium(2+) [extracellular space] ⇌ calcium(2+) [periplasm] | several | 3.6.3.8 | - | -
Calcium transport via proton antiport, irreversible, periplasmatic | calcium(2+) [periplasm] + proton [cytosol] → calcium(2+) [cytosol] + proton [periplasm] | several | - | - | -
Cob(I)alamin diffusion extracellular to periplasm | Cob(I)alamin [extracellular space] ⇌ Cob(I)alamin [periplasm] | several | - | - | -
Cob(1)alamin transport via ABC system, periplasmatic | ATP [cytosol] + Cob(I)alamin [periplasm] + Water [cytosol] → ADP [cytosol] + Cob(I)alamin [cytosol] + proton [cytosol] + hydrogenphosphate [cytosol] | several | 3.6.3.33 | - | -
Cobalamin secretion, periplasmatic | Cob(I)alamin [cytosol] → Cob(I)alamin [periplasm] | several | - | - | -
Cob(II)alamin diffusion extracellular to periplasm | Cob(II)alamin [extracellular space] ⇌ Cob(II)alamin [periplasm] | several | - | - | -
Cob(II)alamin transport via ABC system, periplasmatic | ATP [cytosol] + Cob(II)alamin [periplasm] + Water [cytosol] → ADP [cytosol] + Cob(II)alamin [cytosol] + proton [cytosol] + hydrogenphosphate [cytosol] | several | - | - | -
cadmium transport out via ABC system, periplasmatic | ATP [cytosol] + Cadmium [cytosol] + Water [cytosol] → ADP [cytosol] + Cadmium [periplasm] + proton [cytosol] + hydrogenphosphate [cytosol] | several | - | - | -
Cadmium diffusion extracellular to periplasm | Cadmium [extracellular space] ⇌ Cadmium [periplasm] | several | - | - | -
L-cysteinylglycine diffusion extracellular to periplasm | L-cysteinylglycine [extracellular space] ⇌ L-cysteinylglycine [periplasm] | several | - | - | -
L-cysteinylglycine transport via ABC system, periplasmatic | ATP [cytosol] + L-cysteinylglycine [periplasm] + Water [cytosol] → ADP [cytosol] + L-cysteinylglycine [cytosol] + proton [cytosol] + hydrogenphosphate [cytosol] | several | - | - | -
Chloramphenicol diffusion extracellular to periplasm | Chloramphenicol [extracellular space] ⇌ Chloramphenicol [periplasm] | several | - | - | -
Citrate diffusion extracellular to periplasm | Citrate [extracellular space] ⇌ Citrate [periplasm] | several | - | - | -
citrate transport in via proton symport, periplasmatic | Citrate [periplasm] + proton [periplasm] → Citrate [cytosol] + proton [cytosol] | several | - | - | -
Citrate transport via succinate antiport, periplasmatic | Citrate [periplasm] + Succinate [cytosol] ⇌ Citrate [cytosol] + Succinate [periplasm] | several | - | - | -
succinate transport via proton symport (2 H), periplasmatic | 2 proton [periplasm] + Succinate [periplasm] → 2 proton [cytosol] + Succinate [cytosol] | several | - | - | -
Succinate transport via diffusion, periplasmatic | Succinate [cytosol] ⇌ Succinate [periplasm] | several | - | - | -
Succintate transport via proton symport (3 H), periplasmatic | 3 proton [periplasm] + Succinate [periplasm] → 3 proton [cytosol] + Succinate [cytosol] | several | - | - | -
Succinate diffusion extracellular to periplasm | Succinate [extracellular space] ⇌ Succinate [periplasm] | several | - | - | -
Chloride diffusion extracellular to periplasm | Chloride [extracellular space] ⇌ Chloride [periplasm] | several | - | - | -
Major Facilitator(MFS) TCDB:2.A.1.14.6, periplasmatic | Chloride [periplasm] ⇌ Chloride [cytosol] | several | - | - | -
carbon dioxide diffusion extracellular to periplasm | Carbon dioxide [extracellular space] ⇌ Carbon dioxide [periplasm] | several | - | - | -
CO2 Transporter via Diffusion, periplasmatic | Carbon dioxide [periplasm] ⇌ Carbon dioxide [cytosol] | several | - | - | -
Co2+ diffusion extracellular to periplasm | Co2+ [extracellular space] ⇌ Co2+ [periplasm] | several | - | - | -
cobalt transport in/out via permease (no H+), periplasmatic | Co2+ [cytosol] ⇌ Co2+ [periplasm] | several | - | - | -
L-Carnitine diffusion extracellular to periplasm | L-Carnitine [extracellular space] ⇌ L-Carnitine [periplasm] | several | - | - | -
Carnitine/butyrobetaine antiporter, periplasmatic | L-Carnitine [periplasm] + gamma-butyrobetaine [cytosol] ⇌ L-Carnitine [cytosol] + gamma-butyrobetaine [periplasm] | several | - | - | -
gamma-butyrobetaine diffusion extracellular to periplasm | gamma-butyrobetaine [extracellular space] ⇌ gamma-butyrobetaine [periplasm] | several | - | - | -
cytosine diffusion extracellular to periplasm | cytosine [extracellular space] ⇌ cytosine [periplasm] | several | - | - | -
cytosine transport in via proton symport, periplasmatic | cytosine [periplasm] + proton [periplasm] → cytosine [cytosol] + proton [cytosol] | several | - | - | -
crotonobetaine diffusion extracellular to periplasm | crotonobetaine [extracellular space] ⇌ crotonobetaine [periplasm] | several | - | - | -
Crotonobetaine transport, periplasmatic | crotonobetaine [cytosol] → crotonobetaine [periplasm] | several | - | - | -
Cu2+ diffusion extracellular to periplasm | Cu2+ [extracellular space] ⇌ Cu2+ [periplasm] | several | - | - | -
Copper transport via ABC system, periplasmatic | ATP [cytosol] + Cu2+ [periplasm] + Water [cytosol] → ADP [cytosol] + Cu2+ [cytosol] + proton [cytosol] + hydrogenphosphate [cytosol] | several | - | - | -
Copper export via ATPase, periplasmatic | ATP [cytosol] + Cu2+ [cytosol] + Water [cytosol] → ADP [cytosol] + Cu2+ [periplasm] + proton [cytosol] + hydrogenphosphate [cytosol] | several | - | - | -
L-cysteine diffusion extracellular to periplasm | L-cysteine [extracellular space] ⇌ L-cysteine [periplasm] | several | - | - | -
L-cysteine reversible transport via proton symport, periplasmatic | L-cysteine [periplasm] + proton [periplasm] ⇌ L-cysteine [cytosol] + proton [cytosol] | several | - | - | -
Cytidine diffusion extracellular to periplasm | Cytidine [extracellular space] ⇌ Cytidine [periplasm] | several | - | - | -
Cytidine Transport in via Proton Symport, Reversible, periplasmatic | Cytidine [periplasm] + proton [periplasm] ⇌ Cytidine [cytosol] + proton [cytosol] | several | - | - | -
Clonazepam diffusion extracellular to periplasm | Clonazepam [extracellular space] ⇌ Clonazepam [periplasm] | several | - | - | -
2-deoxyadenosine diffusion extracellular to periplasm | 2-deoxyadenosine [extracellular space] ⇌ 2-deoxyadenosine [periplasm] | several | - | - | -
deoxyadenosine transport in via proton symport reversible, periplasmatic | 2-deoxyadenosine [periplasm] + proton [periplasm] ⇌ 2-deoxyadenosine [cytosol] + proton [cytosol] | several | - | - | -
Deoxycytidine diffusion extracellular to periplasm | Deoxycytidine [extracellular space] ⇌ Deoxycytidine [periplasm] | several | - | - | -
deoxycytidine transport in via proton symport reversible, periplasmatic | Deoxycytidine [periplasm] + proton [periplasm] ⇌ Deoxycytidine [cytosol] + proton [cytosol] | several | - | - | -
Gemcitabine diffusion extracellular to periplasm | Gemcitabine [extracellular space] ⇌ Gemcitabine [periplasm] | several | - | - | -
Cytidine Deaminase (Gemcitabine), periplasmatic | Gemcitabine + Water + proton → 2,2-Difluorodeoxyuridine + Ammonium | periplasm | - | - | -
2,2-Difluorodeoxyuridine diffusion extracellular to periplasm | 2,2-Difluorodeoxyuridine [extracellular space] ⇌ 2,2-Difluorodeoxyuridine [periplasm] | several | - | - | -
Deoxyguanosine diffusion extracellular to periplasm | Deoxyguanosine [extracellular space] ⇌ Deoxyguanosine [periplasm] | several | - | - | -
deoxyguanosine transport in via proton symport, periplasmatic | Deoxyguanosine [periplasm] + proton [periplasm] → Deoxyguanosine [cytosol] + proton [cytosol] | several | - | - | -
Deoxyinosine diffusion extracellular to periplasm | Deoxyinosine [extracellular space] ⇌ Deoxyinosine [periplasm] | several | - | - | -
deoxyinosine transport in via proton symport, periplasmatic | Deoxyinosine [periplasm] + proton [periplasm] → Deoxyinosine [cytosol] + proton [cytosol] | several | - | - | -
Dimethyl sulfoxide diffusion extracellular to periplasm | Dimethyl sulfoxide [extracellular space] ⇌ Dimethyl sulfoxide [periplasm] | several | - | - | -
Dimethyl sulfide diffusion extracellular to periplasm | Dimethyl sulfide [extracellular space] ⇌ Dimethyl sulfide [periplasm] | several | - | - | -
2-deoxy-D-ribose diffusion extracellular to periplasm | 2-deoxy-D-ribose [extracellular space] ⇌ 2-deoxy-D-ribose [periplasm] | several | - | - | -
Deoxyribose transport via ABC system, periplasmatic | ATP [cytosol] + 2-deoxy-D-ribose [periplasm] + Water [cytosol] → ADP [cytosol] + 2-deoxy-D-ribose [cytosol] + proton [cytosol] + hydrogenphosphate [cytosol] | several | - | - | -
Deoxyuridine diffusion extracellular to periplasm | Deoxyuridine [extracellular space] ⇌ Deoxyuridine [periplasm] | several | - | - | -
deoxyuridine transport in via proton symport, periplasmatic | Deoxyuridine [periplasm] + proton [periplasm] → Deoxyuridine [cytosol] + proton [cytosol] | several | - | - | -
etha[c] diffusion extracellular to periplasm | Ethanolamine [extracellular space] ⇌ Ethanolamine [periplasm] | several | - | - | -
Ethanolamine transport in via proton symport, periplasmatic | Ethanolamine [periplasm] + proton [periplasm] → Ethanolamine [cytosol] + proton [cytosol] | several | - | - | -
ethanol diffusion extracellular to periplasm | Ethanol [extracellular space] ⇌ Ethanol [periplasm] | several | - | - | -
ethanol reversible transport via proton symport, periplasmatic | Ethanol [periplasm] + proton [periplasm] ⇌ Ethanol [cytosol] + proton [cytosol] | several | - | - | -
5-Fluorocytosine diffusion extracellular to periplasm | 5-Fluorocytosine [extracellular space] ⇌ 5-Fluorocytosine [periplasm] | several | - | - | -
5-fluorocytosine transport via Faciliated Diffusion, periplasmatic | 5-Fluorocytosine [periplasm] ⇌ 5-Fluorocytosine [cytosol] | several | - | - | -
Fe2+ diffusion extracellular to periplasm | Fe2+ [extracellular space] ⇌ Fe2+ [periplasm] | several | - | - | -
iron (II) transport via ABC system, periplasmatic | ATP [cytosol] + Fe2+ [periplasm] + Water [cytosol] → ADP [cytosol] + Fe2+ [cytosol] + proton [cytosol] + hydrogenphosphate [cytosol] | several | - | - | -
Fe3+ diffusion extracellular to periplasm | Fe3+ [extracellular space] ⇌ Fe3+ [periplasm] | several | - | - | -
iron (III) transport via ABC system, periplasmatic | ATP [cytosol] + Fe3+ [periplasm] + Water [cytosol] → ADP [cytosol] + Fe3+ [cytosol] + proton [cytosol] + hydrogenphosphate [cytosol] | several | 3.6.3.30 | - | -
Ferrichrome diffusion extracellular to periplasm | Ferrichrome [extracellular space] ⇌ Ferrichrome [periplasm] | several | - | - | -
Ferrichrome transport via ABC module, periplasmatic | ATP [cytosol] + Ferrichrome [periplasm] + Water [cytosol] → ADP [cytosol] + Ferrichrome [cytosol] + proton [cytosol] + hydrogenphosphate [cytosol] | several | 3.6.3.34 | - | -
Formate diffusion extracellular to periplasm | Formate [extracellular space] ⇌ Formate [periplasm] | several | - | - | -
formate transport in via proton symport, periplasmatic | Formate [periplasm] + proton [periplasm] ⇌ Formate [cytosol] + proton [cytosol] | several | - | - | -
D-Fructose diffusion extracellular to periplasm | D-Fructose [extracellular space] ⇌ D-Fructose [periplasm] | several | - | - | -
D-fructose transport via PEP:Pyr PTS, periplasmatic | D-Fructose [periplasm] + Phosphoenolpyruvate [cytosol] → D-Fructose 1-phosphate [cytosol] + Pyruvate [cytosol] | several | - | - | -
L-Fucose 1-phosphate diffusion extracellular to periplasm | L-Fucose 1-phosphate [extracellular space] ⇌ L-Fucose 1-phosphate [periplasm] | several | - | - | -
Fucose 1-phosphate transport via phosphate antiport, periplasmatic | L-Fucose 1-phosphate [periplasm] + 2 hydrogenphosphate [cytosol] ⇌ L-Fucose 1-phosphate [cytosol] + 2 hydrogenphosphate [periplasm] | several | - | - | -
L-fucose diffusion extracellular to periplasm | L-fucose [extracellular space] ⇌ L-fucose [periplasm] | several | - | - | -
L-fucose transport via proton symport (2 per proton), periplasmatic | 2 L-fucose [periplasm] + proton [periplasm] ⇌ 2 L-fucose [cytosol] + proton [cytosol] | several | - | - | -
Fumarate diffusion extracellular to periplasm | Fumarate [extracellular space] ⇌ Fumarate [periplasm] | several | - | - | -
Fumarate transport via proton symport (2 H), periplasmatic | Fumarate [periplasm] + 2 proton [periplasm] → Fumarate [cytosol] + 2 proton [cytosol] | several | - | - | -
fumarate reversible transport via symport, periplasmatic | Fumarate [periplasm] + proton [periplasm] ⇌ Fumarate [cytosol] + proton [cytosol] | several | - | - | -
D-Glucose 6-phosphate diffusion extracellular to periplasm | D-Glucose 6-phosphate [extracellular space] ⇌ D-Glucose 6-phosphate [periplasm] | several | - | - | -
Glucose-6-phosphate transport via phosphate antiport, periplasmatic | D-Glucose 6-phosphate [periplasm] + 2 hydrogenphosphate [cytosol] → D-Glucose 6-phosphate [cytosol] + 2 hydrogenphosphate [periplasm] | several | - | - | -
D-Galactonate diffusion extracellular to periplasm | D-Galactonate [extracellular space] ⇌ D-Galactonate [periplasm] | several | - | - | -
D-galactonate transport via proton symport, reversible, periplasmatic | D-Galactonate [periplasm] + proton [periplasm] ⇌ D-Galactonate [cytosol] + proton [cytosol] | several | - | - | -
D-Galactarate diffusion extracellular to periplasm | D-Galactarate [extracellular space] ⇌ D-Galactarate [periplasm] | several | - | - | -
galactarate transport in via proton symport, periplasmatic | D-Galactarate [periplasm] + proton [periplasm] ⇌ D-Galactarate [cytosol] + proton [cytosol] | several | - | - | -
galactitol diffusion extracellular to periplasm | galactitol [extracellular space] ⇌ galactitol [periplasm] | several | - | - | -
Galactitol transport via PEP:Pyr PTS, periplasmatic | galactitol [periplasm] + Phosphoenolpyruvate [cytosol] → Galactitol 1-phosphate [cytosol] + Pyruvate [cytosol] | several | - | - | -
galacturonate transport in via proton symport, periplasmatic | D-Galacturonate [cytosol] + proton [cytosol] ⇌ D-Galacturonate [periplasm] + proton [periplasm] | several | - | - | -
D-Galacturonate diffusion extracellular to periplasm | D-Galacturonate [extracellular space] ⇌ D-Galacturonate [periplasm] | several | - | - | -
D-Galactose diffusion extracellular to periplasm | D-Galactose [extracellular space] ⇌ D-Galactose [periplasm] | several | - | - | -
D-galactose transport via ABC system, periplasmatic | ATP [cytosol] + D-Galactose [periplasm] + Water [cytosol] → ADP [cytosol] + D-Galactose [cytosol] + proton [cytosol] + hydrogenphosphate [cytosol] | several | 3.6.3.17 | - | -
D-Galactose Transport via Proton Symport, periplasmatic | D-Galactose [periplasm] + 2 proton [periplasm] ⇌ D-Galactose [cytosol] + 2 proton [cytosol] | several | - | - | -
D-Glucosamine diffusion extracellular to periplasm | D-Glucosamine [extracellular space] ⇌ D-Glucosamine [periplasm] | several | - | - | -
D-glucosamine transport via PEP:Pyr PTS, periplasmatic | D-Glucosamine [periplasm] + Phosphoenolpyruvate [cytosol] → D-Glucosamine 6-phosphate [cytosol] + Pyruvate [cytosol] | several | - | - | -
glucosamine transport (proton symport), periplasmatic | D-Glucosamine [periplasm] + proton [periplasm] ⇌ D-Glucosamine [cytosol] + proton [cytosol] | several | - | - | -
gamma-butyrobetaine transport, periplasmatic | gamma-butyrobetaine [cytosol] → gamma-butyrobetaine [periplasm] | several | - | - | -
glycolaldehyde diffusion extracellular to periplasm | glycolaldehyde [extracellular space] ⇌ glycolaldehyde [periplasm] | several | - | - | -
Glycoaldehydye reversible transport, periplasmatic | glycolaldehyde [periplasm] ⇌ glycolaldehyde [cytosol] | several | - | - | -
D-gluconate diffusion extracellular to periplasm | D-gluconate [extracellular space] ⇌ D-gluconate [periplasm] | several | - | - | -
D-gluconate transport via proton symport, reversible, periplasmatic | D-gluconate [periplasm] + proton [periplasm] ⇌ D-gluconate [cytosol] + proton [cytosol] | several | - | - | -
D-glucarate(2-) diffusion extracellular to periplasm | D-glucarate(2-) [extracellular space] ⇌ D-glucarate(2-) [periplasm] | several | - | - | -
glucarate transport in via proton symport, periplasmatic | D-glucarate(2-) [periplasm] + proton [periplasm] ⇌ D-glucarate(2-) [cytosol] + proton [cytosol] | several | - | - | -
D-glucuronate diffusion extracellular to periplasm | D-glucuronate [extracellular space] ⇌ D-glucuronate [periplasm] | several | - | - | -
glucuronate transport in via proton symport, periplasmatic | D-glucuronate [periplasm] + proton [periplasm] ⇌ D-glucuronate [cytosol] + proton [cytosol] | several | - | - | -
D-glucose diffusion extracellular to periplasm | D-glucose [extracellular space] ⇌ D-glucose [periplasm] | several | - | - | -
D-glucose transport via ABC system, periplasmatic | ATP [cytosol] + D-glucose [periplasm] + Water [cytosol] → ADP [cytosol] + D-glucose [cytosol] + proton [cytosol] + hydrogenphosphate [cytosol] | several | 3.6.3.17 | - | -
D-glucose transport via PEP:Pyr PTS, periplasmatic | D-glucose [periplasm] + Phosphoenolpyruvate [cytosol] → D-Glucose 6-phosphate [cytosol] + Pyruvate [cytosol] | several | - | - | -
D-glucose transport in via proton symport, periplasmatic | D-glucose [periplasm] + proton [periplasm] → D-glucose [cytosol] + proton [cytosol] | several | - | - | -
L-glutamine diffusion extracellular to periplasm | L-glutamine [extracellular space] ⇌ L-glutamine [periplasm] | several | - | - | -
L-glutamine transport via ABC system, periplasmatic | ATP [cytosol] + L-glutamine [periplasm] + Water [cytosol] → ADP [cytosol] + L-glutamine [cytosol] + proton [cytosol] + hydrogenphosphate [cytosol] | several | 3.6.3.21 | - | -
L-glutamate diffusion extracellular to periplasm | L-glutamate [extracellular space] ⇌ L-glutamate [periplasm] | several | - | - | -
L-glutamate transport via ABC system, periplasmatic | ATP [cytosol] + L-glutamate [periplasm] + Water [cytosol] → ADP [cytosol] + L-glutamate [cytosol] + proton [cytosol] + hydrogenphosphate [cytosol] | several | 3.6.3.21 | - | -
L-glutamate transport via proton symport, reversible, periplasmatic | L-glutamate [periplasm] + proton [periplasm] ⇌ L-glutamate [cytosol] + proton [cytosol] | several | - | - | -
Major Facilitator (Mfs) Tcdb:2.A.18.6.3, periplasmatic | L-glutamate [periplasm] + Sodium [periplasm] → L-glutamate [cytosol] + Sodium [cytosol] | several | - | - | -
Glycyl-L-asparagine diffusion extracellular to periplasm | Glycyl-L-asparagine [extracellular space] ⇌ Glycyl-L-asparagine [periplasm] | several | - | - | -
Glycyl-L-asparagine transport via ABC system, periplasmatic | ATP [cytosol] + Glycyl-L-asparagine [periplasm] + Water [cytosol] → ADP [cytosol] + Glycyl-L-asparagine [cytosol] + proton [cytosol] + hydrogenphosphate [cytosol] | several | - | - | -
Glycyl-L-aspartate diffusion extracellular to periplasm | Glycyl-L-aspartate [extracellular space] ⇌ Glycyl-L-aspartate [periplasm] | several | - | - | -
Glycyl-L-aspartate transport via ABC system, periplasmatic | ATP [cytosol] + Glycyl-L-aspartate [periplasm] + Water [cytosol] → ADP [cytosol] + Glycyl-L-aspartate [cytosol] + proton [cytosol] + hydrogenphosphate [cytosol] | several | - | - | -
glycine betaine diffusion extracellular to periplasm | glycine betaine [extracellular space] ⇌ glycine betaine [periplasm] | several | - | - | -
Glycine betaine transport via ABC system, periplasmatic | ATP [cytosol] + glycine betaine [periplasm] + Water [cytosol] → ADP [cytosol] + glycine betaine [cytosol] + proton [cytosol] + hydrogenphosphate [cytosol] | several | - | - | -
Glycerol 3-phosphate diffusion extracellular to periplasm | Glycerol 3-phosphate [extracellular space] ⇌ Glycerol 3-phosphate [periplasm] | several | - | - | -
sn-Glycerol 3-phosphate transport via ABC system, periplasmatic | ATP [cytosol] + Glycerol 3-phosphate [periplasm] + Water [cytosol] → ADP [cytosol] + Glycerol 3-phosphate [cytosol] + proton [cytosol] + hydrogenphosphate [cytosol] | several | 3.6.3.20 | - | -